A KEGG organism pathway
Organism: Bacillus thuringiensis HD-771 (Prokaryotes > Bacteria > Bacilli > Bacillus)
The steps and any description are KEGG's general ones. This genome's genes are matched to them by orthology.

Reactions:
* Chloroacetic acid => Glycolate. Chloroacetic acid + H2O <=> Glycolate + Hydrochloric acid (R05287, EC 3.8.1.2). Catalysed by 2-haloacid dehalogenase: BTG_02795, BTG_21345.
* 4-Chlorocatechol => 5-Chloro-2-hydroxymuconic semialdehyde. 4-Chlorocatechol + Oxygen <=> 5-Chloro-2-hydroxymuconic semialdehyde (R05406, EC 1.13.11.2). Catalysed by catechol 2,3-dioxygenase: BTG_01780, BTG_27285.

This pathway is Chlorocyclohexane and chlorobenzene degradation - Bacillus thuringiensis HD-771.
KEGG pathway bti00361
Class: Metabolism > Xenobiotics biodegradation and metabolism
